gondoate biosynthesis (anaerobic) in an organism or community that the file does not name
Subsystem of L_lactis_NZ9000 (DriesClose/Validation-PaRMMoSaHN), a genome-scale metabolic model of an organism or community that the file does not name. It holds 45 reactions and 6 genes.

reaction | equation | compartment | EC | gene rule | PMID
rxn05324_c0: Dodecanoyl-[acyl-carrier protein]:malonyl-CoA C-acyltransferase(decarboxylating, oxoacyl- and enoyl-reducing) | H+ + NADH + (2E)-Dodecenoyl-[acp] -> NAD + Dodecanoyl-ACP | cytosol | 1.3.1.9 | KDHFCO_02875 or KDHFCO_09475 | -
rxn05345_c0: dodecanoyl-[acyl-carrier-protein]:malonyl-[acyl-carrier-protein] C-acyltransferase (decarboxylating) | H+ + Dodecanoyl-ACP + Malonyl-acyl-carrierprotein- -> CO2 + 3-oxotetradecanoyl-acp + ACP | cytosol | 2.3.1.180 | KDHFCO_09245 or KDHFCO_09265 or KDHFCO_09475 | -
rxn05329_c0: (3R)-3-Hydroxybutanoyl-[acyl-carrier-protein] hydro-lyase | (R)-3-Hydroxybutanoyl-[acyl-carrier protein] -> H2O + But-2-enoyl-[acyl-carrier protein] | cytosol | 4.2.1.59, 4.2.1.58, 4.2.1.60, 4.2.1.61 | KDHFCO_02870 or KDHFCO_09235 | -
rxn05322_c0: Butyryl-[acyl-carrier protein]:malonyl-CoA C-acyltransferase(decarboxylating, oxoacyl- and enoyl-reducing) | H+ + NADH + But-2-enoyl-[acyl-carrier protein] -> NAD + Butyryl-ACP | cytosol | 1.3.1.9 | KDHFCO_02875 or KDHFCO_09475 | -
rxn05346_c0: butyryl-[acyl-carrier protein]:malonyl-[acyl-carrier-protein] C-acyltransferase (decarboxylating) | H+ + Butyryl-ACP + Malonyl-acyl-carrierprotein- -> CO2 + 3-Oxohexanoyl-[acp] + ACP | cytosol | 2.3.1.180 | KDHFCO_09245 or KDHFCO_09265 or KDHFCO_09475 | -
rxn07981_c0: 3-hydroxyacyl-[acyl-carrier-protein] dehydratase (n-C4:0) | (R)-3-Hydroxyacyl-[acyl-carrier protein] <-> H2O + But-2-enoyl-[acyl-carrier protein] | cytosol | 4.2.1.59, 4.2.1.58, 4.2.1.60, 4.2.1.61 | KDHFCO_02870 or KDHFCO_09235 | -
rxn05330_c0: (3R)-3-Hydroxybutanoyl-[acyl-carrier-protein] hydro-lyase | D-3-Hydroxyhexanoyl-[acp] <-> H2O + (2E)-Hexenoyl-[acp] | cytosol | 4.2.1.59, 4.2.1.58, 4.2.1.60, 4.2.1.61 | KDHFCO_02870 or KDHFCO_09235 or KDHFCO_09475 | -
rxn05326_c0: Hexanoyl-[acyl-carrier protein]:malonyl-CoA C-acyltransferase(decarboxylating, oxoacyl- and enoyl-reducing) | H+ + NADH + (2E)-Hexenoyl-[acp] -> NAD + Hexanoyl-ACP | cytosol | 1.3.1.9 | KDHFCO_02875 or KDHFCO_09475 | -
rxn05350_c0: hexanoyl-[acyl-carrier protein]:malonyl-[acyl-carrier-protein] C-acyltransferase (decarboxylating) | H+ + Hexanoyl-ACP + Malonyl-acyl-carrierprotein- -> CO2 + 3-oxooctanoyl-acp + ACP | cytosol | 2.3.1.180 | KDHFCO_09245 or KDHFCO_09265 or KDHFCO_09475 | -
rxn05332_c0: (3R)-3-Hydroxypalmitoyl-[acyl-carrier-protein] hydro-lyase | R-3-hydroxypalmitoyl-acyl-carrierprotein- <-> H2O + (2E)-Hexadecenoyl-[acp] | cytosol | 4.2.1.59, 4.2.1.58, 4.2.1.60, 4.2.1.61 | KDHFCO_02870 or KDHFCO_09235 or KDHFCO_09475 | -
rxn05328_c0: Hexadecanoyl-[acyl-carrier protein]:malonyl-CoA C-acyltransferase(decarboxylating, oxoacyl- and enoyl-reducing) | H+ + NADH + (2E)-Hexadecenoyl-[acp] -> NAD + hexadecanoyl-acp | cytosol | 1.3.1.9 | KDHFCO_02875 or KDHFCO_09475 | -
rxn08392_c0: trans hexadecenoyl-[acp] reductase | H+ + NADH + (2E)-Hexadecenoyl-[acp] -> NAD + Palmitoyl-ACP | cytosol | 1.3.1.9 | KDHFCO_02875 | -
rxn08001_c0: 3-oxoacyl-[acyl-carrier-protein] synthase (n-C18:0) | H+ + Malonyl-acyl-carrierprotein- + Palmitoyl-ACP -> CO2 + ACP + 3-Oxooctadecanoyl-[acyl-carrier protein] | cytosol | 2.3.1.179, 2.3.1.41 | KDHFCO_09245 | -
rxn05333_c0: (3R)-3-Hydroxybutanoyl-[acyl-carrier-protein] hydro-lyase | (R)-3-Hydroxydecanoyl-[acyl-carrier protein] <-> H2O + (2E)-Decenoyl-[acp] | cytosol | 4.2.1.59, 4.2.1.58, 4.2.1.60, 4.2.1.61 | KDHFCO_02870 or KDHFCO_09235 or KDHFCO_09475 | -
rxn05327_c0: Decanoyl-[acyl-carrier protein]:malonyl-CoA C-acyltransferase(decarboxylating, oxoacyl- and enoyl-reducing) | H+ + NADH + (2E)-Decenoyl-[acp] -> NAD + Decanoyl-ACP | cytosol | 1.3.1.9 | KDHFCO_02875 or KDHFCO_09475 | -
rxn05348_c0: Decanoyl-[acyl-carrier protein]:malonyl-[acyl-carrier-protein] C-acyltransferase (decarboxylating) | H+ + Decanoyl-ACP + Malonyl-acyl-carrierprotein- -> CO2 + 3-oxododecanoyl-acp + ACP | cytosol | 2.3.1.180 | KDHFCO_09245 or KDHFCO_09265 or KDHFCO_09475 | -
rxn05334_c0: (3R)-3-Hydroxybutanoyl-[acyl-carrier-protein] hydro-lyase | (R)-3-Hydroxyoctanoyl-[acyl-carrier protein] -> H2O + (2E)-Octenoyl-[acp] | cytosol | 4.2.1.59, 4.2.1.58, 4.2.1.60, 4.2.1.61 | KDHFCO_02870 or KDHFCO_09235 or KDHFCO_09475 | -
rxn05325_c0: Octanoyl-[acyl-carrier protein]:malonyl-CoA C-acyltransferase(decarboxylating, oxoacyl- and enoyl-reducing) | H+ + NADH + (2E)-Octenoyl-[acp] -> NAD + Octanoyl-ACP | cytosol | 1.3.1.9 | KDHFCO_02875 or KDHFCO_09475 | -
rxn05343_c0: Octanoyl-[acyl-carrier protein]:malonyl-[acyl-carrier-protein] C-acyltransferase (decarboxylating) | H+ + Octanoyl-ACP + Malonyl-acyl-carrierprotein- -> CO2 + 3-oxodecanoyl-acp + ACP | cytosol | 2.3.1.180 | KDHFCO_09245 or KDHFCO_09265 or KDHFCO_09475 | -
rxn05335_c0: (3R)-3-Hydroxypalmitoyl-[acyl-carrier-protein] hydro-lyase | HMA <-> H2O + (2E)-Tetradecenoyl-[acp] | cytosol | 4.2.1.59, 4.2.1.58, 4.2.1.60, 4.2.1.61 | KDHFCO_02870 or KDHFCO_09235 or KDHFCO_09475 | -
rxn05323_c0: Tetradecanoyl-[acyl-carrier protein]:malonyl-CoA C-acyltransferase(decarboxylating, oxoacyl- and enoyl-reducing) | H+ + NADH + (2E)-Tetradecenoyl-[acp] -> NAD + Myristoyl-ACP | cytosol | 1.3.1.9 | KDHFCO_02875 or KDHFCO_09475 | -
rxn05344_c0: Tetradecanoyl-[acyl-carrier protein]:malonyl-[acyl-carrier-protein] C-acyltransferase (decarboxylating) | H+ + Myristoyl-ACP + Malonyl-acyl-carrierprotein- -> CO2 + 3-oxohexadecanoyl-acp + ACP | cytosol | 2.3.1.180 | KDHFCO_09245 or KDHFCO_09265 or KDHFCO_09475 | -
rxn05994_c0: acyl-[acyl-carrier-protein]:NAD+ oxidoreductase | H+ + NADH + trans-2,3-Dehydroacyl-[acyl-carrier protein] -> NAD + Acyl-[acyl-carrier protein] | cytosol | 1.3.1.9 | KDHFCO_02875 | -
rxn06698_c0: (3R)-3-Hydroxypalmitoyl-[acyl-carrier protein] hydro-lyase | R-3-hydroxypalmitoyl-acyl-carrierprotein- <-> H2O + 2-Hexadecenoyl-[acyl-carrier protein] | cytosol | 4.2.1.59, 4.2.1.58, 4.2.1.60, 4.2.1.61 | KDHFCO_02870 or KDHFCO_09235 | -
rxn07579_c0: rxn07579 | H+ + NADH + (2E)-Octadecenoyl-[acp] -> NAD + Stearoyl-[acyl-carrier protein] | cytosol | 1.3.1.9 | KDHFCO_02875 | -
rxn07976_c0: 3-hydroxyacyl-[acyl-carrier-protein] dehydratase (n-C12:1) | (R)-3-hydroxy-cis-dodec-5-enoyl-[acyl-carrier protein] -> H2O + trans-3-cis-5-dodecenoyl-[acyl-carrier protein] | cytosol | 4.2.1.59, 4.2.1.58, 4.2.1.60, 4.2.1.61 | KDHFCO_02870 or KDHFCO_09235 | -
rxn08386_c0: enoyl-[acyl-carrier-protein] reductase (NADH) (n-C12:1) | H+ + NADH + trans-3-cis-5-dodecenoyl-[acyl-carrier protein] <-> NAD + cis-dodec-5-enoyl-[acyl-carrier protein] | cytosol | 1.3.1.9 | KDHFCO_02875 | -
rxn07998_c0: 3-oxoacyl-[acyl-carrier-protein] synthase (n-C14:1) | H+ + Malonyl-acyl-carrierprotein- + cis-dodec-5-enoyl-[acyl-carrier protein] -> CO2 + ACP + 3-oxo-cis-myristol-7-eoyl-[acyl-carrier protein] | cytosol | 2.3.1.179, 2.3.1.41 | KDHFCO_09245 | -
rxn07977_c0: 3-hydroxyacyl-[acyl-carrier-protein] dehydratase (n-C14:1) | (R)-3-hydroxy-cis-myristol-7-eoyl-[acyl-carrier protein] -> H2O + trans-3-cis-7-myristoleoyl-[acyl-carrier protein] | cytosol | 4.2.1.59, 4.2.1.58, 4.2.1.60, 4.2.1.61 | KDHFCO_02870 or KDHFCO_09235 | -
rxn08390_c0: enoyl-[acyl-carrier-protein] reductase (NADH) (n-C14:1) | H+ + NADH + trans-3-cis-7-myristoleoyl-[acyl-carrier protein] <-> NAD + Tetradecenoyl-ACP | cytosol | 1.3.1.9 | KDHFCO_02875 | -
rxn08000_c0: 3-oxoacyl-[acyl-carrier-protein] synthase (n-C16:1) | H+ + Malonyl-acyl-carrierprotein- + Tetradecenoyl-ACP -> CO2 + ACP + 3-oxo-cis-palm-9-eoyl-[acyl-carrier protein] | cytosol | 2.3.1.179, 2.3.1.41 | KDHFCO_09245 | -
rxn07978_c0: 3-hydroxyacyl-[acyl-carrier-protein] dehydratase (n-C16:1) | (R)-3-hydroxy-cis-palm-9-eoyl-[acyl-carrier protein] -> H2O + trans-3-cis-9-palmitoleoyl-[acyl-carrier protein] | cytosol | 4.2.1.59, 4.2.1.58, 4.2.1.60, 4.2.1.61 | KDHFCO_02870 or KDHFCO_09235 | -
rxn08394_c0: enoyl-[acyl-carrier-protein] reductase (NADH) (n-C16:1) | H+ + NADH + trans-3-cis-9-palmitoleoyl-[acyl-carrier protein] <-> NAD + Hexadecenoyl-ACP | cytosol | 1.3.1.9 | KDHFCO_02875 | -
rxn08002_c0: 3-oxoacyl-[acyl-carrier-protein] synthase (n-C18:1) | H+ + Malonyl-acyl-carrierprotein- + Hexadecenoyl-ACP -> CO2 + ACP + 3-oxo-cis-vacc-11-enoyl-[acyl-carrier protein] | cytosol | 2.3.1.179, 2.3.1.41 | KDHFCO_09245 | -
rxn07979_c0: 3-hydroxyacyl-[acyl-carrier-protein] dehydratase (n-C18:0) | R-3-Hydroxyoctadecanoyl-acyl-carrierprotein- -> H2O + trans-octadec-2-enoyl-[acyl-carrier protein] | cytosol | 4.2.1.59, 4.2.1.58, 4.2.1.60, 4.2.1.61 | KDHFCO_02870 or KDHFCO_09235 | -
rxn07980_c0: 3-hydroxyacyl-[acyl-carrier-protein] dehydratase (n-C18:1) | (R)-3-hydroxy-cis-vacc-11-enoyl-[acyl-carrier protein] -> H2O + trans-3-cis-11-vacceoyl-[acyl-carrier protein] | cytosol | 4.2.1.59, 4.2.1.58, 4.2.1.60, 4.2.1.61 | KDHFCO_02870 or KDHFCO_09235 | -
rxn08398_c0: enoyl-[acyl-carrier-protein] reductase (NADH) (n-C18:1) | H+ + NADH + trans-3-cis-11-vacceoyl-[acyl-carrier protein] <-> NAD + Octadecenoyl-ACP | cytosol | 1.3.1.9 | KDHFCO_02875 | -
rxn07997_c0: 3-oxoacyl-[acyl-carrier-protein] synthase (n-C12:1) | H+ + Malonyl-acyl-carrierprotein- + cis-dec-3-enoyl-[acyl-carrier protein] -> CO2 + ACP + 3-oxo-cis-dodec-5-enoyl-[acyl-carrier protein] | cytosol | 2.3.1.179, 2.3.1.41 | KDHFCO_09245 | -
rxn13667_c0: b-ketoacyl synthetase (Iso-C14:0) | 12 H+ + 8 NADPH + 4 Malonyl-acyl-carrierprotein- + Iso-C6:0 ACP -> 4 H2O + 4 CO2 + 8 NADP + 4 ACP + Iso-C14:0 ACP | cytosol | 2.3.1.179, 2.3.1.41 | KDHFCO_09245 | -
rxn13668_c0: b-ketoacyl synthetase (Iso-C15:0) | 12 H+ + 8 NADPH + 4 Malonyl-acyl-carrierprotein- + Iso-C7:0 ACP -> 4 H2O + 4 CO2 + 8 NADP + 4 ACP + iso-C15:0 ACP | cytosol | 2.3.1.179, 2.3.1.41 | KDHFCO_09245 | -
rxn13669_c0: b-ketoacyl synthetase (C15:0) | 15 H+ + 10 NADPH + 5 Malonyl-acyl-carrierprotein- + Fatty Acid (n-C5:0 ACP) -> 5 H2O + 5 CO2 + 10 NADP + 5 ACP + pentadecanoyl-ACP (n-C15:0ACP) | cytosol | 2.3.1.179, 2.3.1.41 | KDHFCO_09245 | -
rxn13671_c0: b-ketoacyl synthetase (Iso-C16:0) | 15 H+ + 10 NADPH + 5 Malonyl-acyl-carrierprotein- + Iso-C6:0 ACP -> 5 H2O + 5 CO2 + 10 NADP + 5 ACP + Iso-C16:0 ACP | cytosol | 2.3.1.179, 2.3.1.41 | KDHFCO_09245 | -
rxn13673_c0: b-ketoacyl synthetase (C17:0) | 18 H+ + 12 NADPH + 6 Malonyl-acyl-carrierprotein- + Fatty Acid (n-C5:0 ACP) -> 6 H2O + 6 CO2 + 12 NADP + 6 ACP + heptadecanoyl-ACP (n-C17:0ACP) | cytosol | 2.3.1.179, 2.3.1.41 | KDHFCO_09245 | -
rxn27984_c0: MALONYL-ACPDECARBOX-RXN | H+ + Malonyl-acyl-carrierprotein- -> CO2 + Acetyl-ACP | cytosol | 2.3.1.179, 2.3.1.41 | KDHFCO_09245 | -
rxn05347_c0: Acyl-[acyl-carrier-protein]:malonyl-[acyl-carrier-protein] C-acyltransferase (decarboxylating) | H+ + Malonyl-acyl-carrierprotein- + Acetyl-ACP -> CO2 + Acetoacetyl-ACP + ACP | cytosol | 2.3.1.180 | KDHFCO_09245 or KDHFCO_09265 or KDHFCO_09475 | -

Genes: KDHFCO_02875, KDHFCO_09475, KDHFCO_02870, KDHFCO_09235, KDHFCO_09245, KDHFCO_09265